Pool reactions in Homo sapiens
Subsystem of blankName (saracardoso/Metabolic_Models), a genome-scale metabolic model of Homo sapiens. It holds 25 reactions and 19 genes.

1. MAR00010, EC 3.1.1.23
   1-acylglycerol-VLDL pool + H2O → glycerol + fatty acid-VLDL pool  (cytosol)
   Genes: MGLL or ABHD12 or ABHD6
   KEGG R01351

2. MAR00011
   0.5 fatty acid-chylomicron pool + 0.5 fatty acid-VLDL pool → fatty acid-uptake pool  (extracellular) Closed in the default model.

3. MAR00012
   fatty acid-uptake pool → 0.0001 (10Z)-heptadecenoic acid + 0.0001 (11Z,14Z)-eicosadienoic acid + 0.0001 (11Z,14Z,17Z)-eicosatrienoic acid + 0.0001 (13Z)-eicosenoic acid + 0.0001 (13Z)-octadecenoic acid + 0.0001 (13Z,16Z)-docosadienoic acid + 0.0001 (4Z,7Z,10Z,13Z,16Z)-DPA + 0.0001 (6Z,9Z)-octadecadienoic acid + 0.0001 (6Z,9Z,12Z,15Z,18Z)-TPA + 0.0001 (6Z,9Z,12Z,15Z,18Z,21Z)-THA + 0.0001 (7Z)-octadecenoic acid + 0.0001 (7Z)-tetradecenoic acid + 0.0001 (9E)-tetradecenoic acid + 0.0001 (9Z,12Z,15Z,18Z)-TTA + 0.0001 (9Z,12Z,15Z,18Z,21Z)-TPA + 0.0001 10,13,16,19-docosatetraenoic acid + 0.0001 10,13,16-docosatriynoic acid + 0.0001 12,15,18,21-tetracosatetraenoic acid + 0.0001 13,16,19-docosatrienoic acid + 0.0001 7-palmitoleic acid + 0.0001 8,11-eicosadienoic acid + 0.0001 9-eicosenoic acid + 0.0001 9-heptadecylenic acid + 0.0001 adrenic acid + 0.0082 arachidonate + 0.0001 behenic acid + 0.0001 cerotic acid + 0.0001 cis-cetoleic acid + 0.0001 cis-erucic acid + 0.0001 cis-gondoic acid + 0.0001 cis-vaccenic acid + 0.0041 DHA + 0.002 dihomo-gamma-linolenate + 0.0001 DPA + 0.0001 eicosanoate + 0.0001 elaidate + 0.001 EPA + 0.0001 gamma-linolenate + 0.0001 henicosanoic acid + 0.0001 lauric acid + 0.0001 lignocerate + 0.1535 linoleate + 0.0092 linolenate + 0.0001 margaric acid + 0.0001 mead acid + 0.0338 myristic acid + 0.0001 nervonic acid + 0.0001 nonadecylic acid + 0.3837 oleate + 0.0001 omega-3-arachidonic acid + 0.3015 palmitate + 0.0522 palmitolate + 0.0001 pentadecylic acid + 0.0001 physeteric acid + 0.046 stearate + 0.0001 stearidonic acid + 0.0001 tricosanoic acid + 0.0001 tridecylic acid + 0.0001 ximenic acid  (extracellular) Closed in the default model.

4. MAR00013, EC 3.1.1.34
   HDL → 20 cholesterol + 160 cholesterol-ester pool + HDL remnant  (extracellular)
   Genes: LPL

5. MAR00014, EC 3.1.1.34
   LDL → 680 cholesterol + 1515 cholesterol-ester pool + LDL remnant  (extracellular)
   Genes: LPL

6. MAR00477
   2 bile-PC pool + PC-LD pool + PE-LD pool → phospholipids extracellular pool  (extracellular) Closed in the default model.

7. MAR01185
   4(R)-hydroxy-dodec-(6Z)-enoate + CoA → (2E)-dodecenoyl-CoA + H+ + O2  (mitochondria)

8. MAR01227
   4(S)-hydroxy-dodec-(6Z)-enoate + CoA → (2E)-dodecenoyl-CoA + H+ + O2  (mitochondria)

9. MAR05233
   HDL remnant → 2 apoA1 + 30 H+ + 90 PC-LD pool + 25 PE-LD pool + 30 PS-LD pool + 75 SM pool  (lysosome) Closed in the default model.

10. MAR05234
   2 apoA1 + 20 cholesterol + 160 cholesterol-ester pool + 30 H+ + 90 PC-LD pool + 25 PE-LD pool + 30 PS-LD pool + 75 SM pool → HDL  (endoplasmic reticulum) Closed in the default model.

11. MAR05238
   LDL remnant → 25 2-lysolecithin pool + apoB100 + 110 CDP-diacylglycerol-LD-PI pool + 220 H+ + 425 PC-LD pool + 30 PE-LD pool + 160 SM pool  (lysosome)

12. MAR05239
   25 2-lysolecithin pool + apoB100 + 110 CDP-diacylglycerol-LD-PI pool + 680 cholesterol + 1515 cholesterol-ester pool + 220 H+ + 425 PC-LD pool + 30 PE-LD pool + 160 SM pool → LDL  (endoplasmic reticulum) Closed in the default model.

13. MAR05243
   VLDL remnant → 165 2-lysolecithin pool + apoB100 + 7 apoE + 500 cholesterol + 1645 cholesterol-ester pool + H+ + 2165 PC-LD pool + 185 PE-LD pool + PI pool + 755 SM pool  (lysosome)

14. cholesterol-ester pool formation and breakdown (MAR10037)
   cholesterol-ester pool ⇌ 0.0004 cholesterol-ester-10,13,16,19-docosa + 0.0004 cholesterol-ester-10,13,16-docosa + 0.0004 cholesterol-ester-10-hepta + 0.0004 cholesterol-ester-11,14,17-eico + 0.0004 cholesterol-ester-11,14-eicosa + 0.0004 cholesterol-ester-11-docose + 0.0004 cholesterol-ester-11-eico + 0.0004 cholesterol-ester-12,15,18,21-tetracosa + 0.0004 cholesterol-ester-13,16,19-doco + 0.0004 cholesterol-ester-13,16-docosa + 0.0004 cholesterol-ester-13-docose + 0.0004 cholesterol-ester-13-eicose + 0.0004 cholesterol-ester-13-octade + 0.0004 cholesterol-ester-15-tetra + 0.0278 cholesterol-ester-4,7,10,13,16,19-doco + 0.0038 cholesterol-ester-4,7,10,13,16-docosa + 0.0116 cholesterol-ester-5,8,11,14,17-eico + 0.0004 cholesterol-ester-5,8,11-eico + 0.0004 cholesterol-ester-5-tetra + 0.0004 cholesterol-ester-6,9,12,15,18,21-tetra + 0.0004 cholesterol-ester-6,9,12,15,18-tetraco + 0.0025 cholesterol-ester-6,9,12,15-octa + 0.0004 cholesterol-ester-6,9-octa + 0.0059 cholesterol-ester-7,10,13,16,19-docosa + 0.0014 cholesterol-ester-7,10,13,16-docosa + 0.0004 cholesterol-ester-7-hexa + 0.0004 cholesterol-ester-7-octade + 0.0004 cholesterol-ester-7-tetrade + 0.0115 cholesterol-ester-8,11,14,17-eico + 0.0004 cholesterol-ester-8,11-eico + 0.0004 cholesterol-ester-9,12,15,18,21-tetra + 0.0004 cholesterol-ester-9,12,15,18-tetraco + 0.0004 cholesterol-ester-9-eicose + 0.0004 cholesterol-ester-9-heptade + 0.0004 cholesterol-ester-9-octa + 0.0004 cholesterol-ester-9-tetrade + 0.1083 cholesterol-ester-arach + 0.025 cholesterol-ester-cis-vac + 0.0215 cholesterol-ester-dihomo-gamma + 0.0004 cholesterol-ester-docosa + 0.0004 cholesterol-ester-eico + 0.0029 cholesterol-ester-gamma-lin + 0.0004 cholesterol-ester-heneico + 0.0004 cholesterol-ester-hepta + 0.0004 cholesterol-ester-hexacosa + 0.0004 cholesterol-ester-hexecose + 0.0004 cholesterol-ester-laur + 0.1915 cholesterol-ester-lin + 0.0084 cholesterol-ester-linolen + 0.0133 cholesterol-ester-myrist + 0.0004 cholesterol-ester-nanode + 0.1545 cholesterol-ester-ol + 0.222 cholesterol-ester-palm + 0.0219 cholesterol-ester-palmn + 0.0004 cholesterol-ester-penta + 0.1498 cholesterol-ester-stea + 0.0004 cholesterol-ester-tetraco + 0.0004 cholesterol-ester-trico + 0.0004 cholesterol-ester-tridec  (lysosome)

15. MAR05244
   165 2-lysolecithin pool + apoB100 + 7 apoE + 500 cholesterol + 1645 cholesterol-ester pool + H+ + 2165 PC-LD pool + 185 PE-LD pool + PI pool + 755 SM pool + 10385 TAG-VLDL pool → VLDL  (endoplasmic reticulum) Closed in the default model.

16. MAR05247
   chylomicron remnant → 2-lysolecithin pool + apoB48 + apoE + 2 cholesterol + 3 cholesterol-ester pool + 2 H+ + PC-LD pool + PE-LD pool + PI pool + PS-LD pool + SM pool + 90 TAG-chylomicron pool  (lysosome)

17. MAR09022
   TAG-extraction → 0.5 TAG-chylomicron pool + 0.5 TAG-VLDL pool  (extracellular)

18. 1-acylglycerol-3-phosphate pool formation and breakdown (MAR10035)
   1-acylglycerol-3P pool ⇌ 0.0004 1-acylglycerol-3P-10,13,16,19-doco + 0.0004 1-acylglycerol-3P-10,13,16-docosa + 0.0004 1-acylglycerol-3P-10-heptade + 0.0004 1-acylglycerol-3P-11,14,17-eico + 0.0004 1-acylglycerol-3P-11,14-eicosa + 0.0004 1-acylglycerol-3P-11-docose + 0.0004 1-acylglycerol-3P-11-eico + 0.0004 1-acylglycerol-3P-12,15,18,21-tetra + 0.0004 1-acylglycerol-3P-13,16,19-doco + 0.0004 1-acylglycerol-3P-13,16-docosa + 0.0004 1-acylglycerol-3P-13-docose + 0.0004 1-acylglycerol-3P-13-eicose + 0.0004 1-acylglycerol-3P-13-octade + 0.0004 1-acylglycerol-3P-15-tetra + 0.0278 1-acylglycerol-3P-4,7,10,13,16,19-doco + 0.0038 1-acylglycerol-3P-4,7,10,13,16-docosa + 0.0116 1-acylglycerol-3P-5,8,11,14,17-eico + 0.0004 1-acylglycerol-3P-5,8,11-eico + 0.0004 1-acylglycerol-3P-5-tetrade + 0.0004 1-acylglycerol-3P-6,9,12,15,18,21-tetra + 0.0004 1-acylglycerol-3P-6,9,12,15,18-tetraco + 0.0025 1-acylglycerol-3P-6,9,12,15-octa + 0.0004 1-acylglycerol-3P-6,9-octa + 0.0059 1-acylglycerol-3P-7,10,13,16,19-docosa + 0.0014 1-acylglycerol-3P-7,10,13,16-docosa + 0.0004 1-acylglycerol-3P-7-hexade + 0.0004 1-acylglycerol-3P-7-octade + 0.0004 1-acylglycerol-3P-7-tetrade + 0.0115 1-acylglycerol-3P-8,11,14,17-eico + 0.0004 1-acylglycerol-3P-8,11-eico + 0.0004 1-acylglycerol-3P-9,12,15,18,21-tetra + 0.0004 1-acylglycerol-3P-9,12,15,18-tetraco + 0.0004 1-acylglycerol-3P-9-eicose + 0.0004 1-acylglycerol-3P-9-heptade + 0.0004 1-acylglycerol-3P-9-octade + 0.0004 1-acylglycerol-3P-9-tetrade + 0.1083 1-acylglycerol-3P-arach + 0.025 1-acylglycerol-3P-cis-vac + 0.0215 1-acylglycerol-3P-dihomo-gamma + 0.0004 1-acylglycerol-3P-docosa + 0.0004 1-acylglycerol-3P-eico + 0.0029 1-acylglycerol-3P-gamma-lin + 0.0004 1-acylglycerol-3P-heneico + 0.0004 1-acylglycerol-3P-heptade + 0.0004 1-acylglycerol-3P-hexacosa + 0.0004 1-acylglycerol-3P-hexecose + 0.0004 1-acylglycerol-3P-laur + 0.1915 1-acylglycerol-3P-lin + 0.0084 1-acylglycerol-3P-linolen + 0.0133 1-acylglycerol-3P-myrist + 0.0004 1-acylglycerol-3P-nanode + 0.1545 1-acylglycerol-3P-ol + 0.222 1-acylglycerol-3P-palm + 0.0219 1-acylglycerol-3P-palmn + 0.0004 1-acylglycerol-3P-pentade + 0.1498 1-acylglycerol-3P-stea + 0.0004 1-acylglycerol-3P-tetraco + 0.0004 1-acylglycerol-3P-trico + 0.0004 1-acylglycerol-3P-tridec  (cytosol)

19. MAR00561
   0.0001 1-acylglycerol-3P-10,13,16,19-doco + 0.0001 1-acylglycerol-3P-10,13,16-docosa + 0.0001 1-acylglycerol-3P-10-heptade + 0.0001 1-acylglycerol-3P-11,14,17-eico + 0.0001 1-acylglycerol-3P-11,14-eicosa + 0.0001 1-acylglycerol-3P-11-docose + 0.0001 1-acylglycerol-3P-11-eico + 0.0001 1-acylglycerol-3P-12,15,18,21-tetra + 0.0001 1-acylglycerol-3P-13,16,19-doco + 0.0001 1-acylglycerol-3P-13,16-docosa + 0.0001 1-acylglycerol-3P-13-docose + 0.0001 1-acylglycerol-3P-13-eicose + 0.0001 1-acylglycerol-3P-13-octade + 0.0001 1-acylglycerol-3P-15-tetra + 0.0081 1-acylglycerol-3P-4,7,10,13,16,19-doco + 0.0016 1-acylglycerol-3P-4,7,10,13,16-docosa + 0.0003 1-acylglycerol-3P-5,8,11,14,17-eico + 0.0001 1-acylglycerol-3P-5,8,11-eico + 0.0001 1-acylglycerol-3P-5-tetrade + 0.0001 1-acylglycerol-3P-6,9,12,15,18,21-tetra + 0.0001 1-acylglycerol-3P-6,9,12,15,18-tetraco + 0.0025 1-acylglycerol-3P-6,9,12,15-octa + 0.0001 1-acylglycerol-3P-6,9-octa + 0.0018 1-acylglycerol-3P-7,10,13,16,19-docosa + 0.0032 1-acylglycerol-3P-7,10,13,16-docosa + 0.0229 1-acylglycerol-3P-7-hexade + 0.0001 1-acylglycerol-3P-7-octade + 0.0001 1-acylglycerol-3P-7-tetrade + 0.0001 1-acylglycerol-3P-8,11,14,17-eico + 0.0001 1-acylglycerol-3P-8,11-eico + 0.0001 1-acylglycerol-3P-9,12,15,18,21-tetra + 0.0001 1-acylglycerol-3P-9,12,15,18-tetraco + 0.0001 1-acylglycerol-3P-9-eicose + 0.0001 1-acylglycerol-3P-9-heptade + 0.0001 1-acylglycerol-3P-9-octade + 0.0001 1-acylglycerol-3P-9-tetrade + 0.0521 1-acylglycerol-3P-arach + 0.0217 1-acylglycerol-3P-cis-vac + 0.0023 1-acylglycerol-3P-dihomo-gamma + 0.0001 1-acylglycerol-3P-docosa + 0.0001 1-acylglycerol-3P-eico + 0.003 1-acylglycerol-3P-gamma-lin + 0.0001 1-acylglycerol-3P-heneico + 0.0001 1-acylglycerol-3P-heptade + 0.0001 1-acylglycerol-3P-hexacosa + 0.0001 1-acylglycerol-3P-hexecose + 0.0001 1-acylglycerol-3P-laur + 0.281 1-acylglycerol-3P-lin + 0.0119 1-acylglycerol-3P-linolen + 0.0024 1-acylglycerol-3P-myrist + 0.0001 1-acylglycerol-3P-nanode + 0.4226 1-acylglycerol-3P-ol + 0.12 1-acylglycerol-3P-palm + 0.0001 1-acylglycerol-3P-palmn + 0.0001 1-acylglycerol-3P-pentade + 0.0384 1-acylglycerol-3P-stea + 0.0001 1-acylglycerol-3P-tetraco + 0.0001 1-acylglycerol-3P-trico + 0.0001 1-acylglycerol-3P-tridec → 1-acylglycerol-3P-bile-PC pool  (cytosol)
   Evidence: PMID 3111757

20. acyl-CoA pool formation and breakdown (MAR10036)
   acyl-CoA pool → 0.0004 (10Z)-heptadecenoyl-CoA + 0.0004 (11Z)-docosenoyl-CoA + 0.0004 (11Z)-eicosenoyl-CoA + 0.0004 (11Z,14Z)-eicosadienoyl-CoA + 0.0004 (11Z,14Z,17Z)-eicosatrienoyl-CoA + 0.0004 (13Z)-docosenoyl-CoA + 0.0004 (13Z)-eicosenoyl-CoA + 0.0004 (13Z)-octadecenoyl-CoA + 0.0004 (13Z,16Z)-docosadienoyl-CoA + 0.0004 (15Z)-tetracosenoyl-CoA + 0.0038 (4Z,7Z,10Z,13Z,16Z)-docosapentaenoyl-CoA + 0.0278 (4Z,7Z,10Z,13Z,16Z,19Z)-docosahexaenoyl-CoA + 0.0004 (5Z,8Z,11Z)-eicosatrienoyl-CoA + 0.0116 (5Z,8Z,11Z,14Z,17Z)-eicosapentaenoyl-CoA + 0.0004 (6Z,9Z)-octadecadienoyl-CoA + 0.0025 (6Z,9Z,12Z,15Z)-octadecatetraenoyl-CoA + 0.0004 (6Z,9Z,12Z,15Z,18Z)-tetracosapentaenoyl-CoA + 0.0004 (6Z,9Z,12Z,15Z,18Z,21Z)-tetracosahexaenoyl-CoA + 0.0004 (7Z)-octadecenoyl-CoA + 0.0004 (7Z)-tetradecenoyl-CoA + 0.0014 (7Z,10Z,13Z,16Z)-docosatetraenoyl-CoA + 0.0059 (7Z,10Z,13Z,16Z,19Z)-docosapentaenoyl-CoA + 0.0004 (8Z,11Z)-eicosadienoyl-CoA + 0.0115 (8Z,11Z,14Z,17Z)-eicosatetraenoyl-CoA + 0.0004 (9E)-octadecenoyl-CoA + 0.0004 (9E)-tetradecenoyl-CoA + 0.0004 (9Z,12Z,15Z,18Z)-tetracosatetraenoyl-CoA + 0.0004 (9Z,12Z,15Z,18Z,21Z)-tetracosapentaenoyl-CoA + 0.0004 10,13,16,19-docosatetraenoyl-CoA + 0.0004 10,13,16-docosatrienoyl-CoA + 0.0004 12,15,18,21-tetracosatetraenoyl-CoA + 0.0004 13,16,19-docosatrienoyl-CoA + 0.0004 5-tetradecenoyl-CoA + 0.0004 7-hexadecenoyl-CoA + 0.0004 9-eicosenoyl-CoA + 0.0004 9-heptadecenoyl-CoA + 0.1083 arachidonyl-CoA + 0.025 cis-vaccenoyl-CoA + 0.0215 dihomo-gamma-linolenoyl-CoA + 0.0004 docosanoyl-CoA + 0.0004 eicosanoyl-CoA + 0.0029 gamma-linolenoyl-CoA + 0.0004 heneicosanoyl-CoA + 0.0004 heptadecanoyl-CoA + 0.0004 hexacosanoyl-CoA + 0.0004 hexacosenoyl-CoA + 0.0004 lauroyl-CoA + 0.0084 linolenoyl-CoA + 0.1915 linoleoyl-CoA + 0.0133 myristoyl-CoA + 0.0004 nonadecanoyl-CoA + 0.1545 oleoyl-CoA + 0.0219 palmitoleoyl-CoA + 0.222 palmitoyl-CoA + 0.0004 pentadecanoyl-CoA + 0.1498 stearoyl-CoA + 0.0004 tetracosanoyl-CoA + 0.0004 tricosanoyl-CoA + 0.0004 tridecanoyl-CoA  (cytosol) Closed in the default model.

21. MAR00553
   0.0001 (10Z)-heptadecenoyl-CoA + 0.0001 (11Z)-docosenoyl-CoA + 0.0001 (11Z)-eicosenoyl-CoA + 0.0001 (11Z,14Z)-eicosadienoyl-CoA + 0.0001 (11Z,14Z,17Z)-eicosatrienoyl-CoA + 0.0001 (13Z)-docosenoyl-CoA + 0.0001 (13Z)-eicosenoyl-CoA + 0.0001 (13Z)-octadecenoyl-CoA + 0.0001 (13Z,16Z)-docosadienoyl-CoA + 0.0001 (15Z)-tetracosenoyl-CoA + 0.0016 (4Z,7Z,10Z,13Z,16Z)-docosapentaenoyl-CoA + 0.0081 (4Z,7Z,10Z,13Z,16Z,19Z)-docosahexaenoyl-CoA + 0.0001 (5Z,8Z,11Z)-eicosatrienoyl-CoA + 0.0003 (5Z,8Z,11Z,14Z,17Z)-eicosapentaenoyl-CoA + 0.0001 (6Z,9Z)-octadecadienoyl-CoA + 0.0025 (6Z,9Z,12Z,15Z)-octadecatetraenoyl-CoA + 0.0001 (6Z,9Z,12Z,15Z,18Z)-tetracosapentaenoyl-CoA + 0.0001 (6Z,9Z,12Z,15Z,18Z,21Z)-tetracosahexaenoyl-CoA + 0.0001 (7Z)-octadecenoyl-CoA + 0.0001 (7Z)-tetradecenoyl-CoA + 0.0032 (7Z,10Z,13Z,16Z)-docosatetraenoyl-CoA + 0.0018 (7Z,10Z,13Z,16Z,19Z)-docosapentaenoyl-CoA + 0.0001 (8Z,11Z)-eicosadienoyl-CoA + 0.0001 (8Z,11Z,14Z,17Z)-eicosatetraenoyl-CoA + 0.0001 (9E)-octadecenoyl-CoA + 0.0001 (9E)-tetradecenoyl-CoA + 0.0001 (9Z,12Z,15Z,18Z)-tetracosatetraenoyl-CoA + 0.0001 (9Z,12Z,15Z,18Z,21Z)-tetracosapentaenoyl-CoA + 0.0001 10,13,16,19-docosatetraenoyl-CoA + 0.0001 10,13,16-docosatrienoyl-CoA + 0.0001 12,15,18,21-tetracosatetraenoyl-CoA + 0.0001 13,16,19-docosatrienoyl-CoA + 0.0001 5-tetradecenoyl-CoA + 0.0229 7-hexadecenoyl-CoA + 0.0001 9-eicosenoyl-CoA + 0.0001 9-heptadecenoyl-CoA + 0.0521 arachidonyl-CoA + 0.0217 cis-vaccenoyl-CoA + 0.0023 dihomo-gamma-linolenoyl-CoA + 0.0001 docosanoyl-CoA + 0.0001 eicosanoyl-CoA + 0.003 gamma-linolenoyl-CoA + 0.0001 heneicosanoyl-CoA + 0.0001 heptadecanoyl-CoA + 0.0001 hexacosanoyl-CoA + 0.0001 hexacosenoyl-CoA + 0.0001 lauroyl-CoA + 0.0119 linolenoyl-CoA + 0.281 linoleoyl-CoA + 0.0024 myristoyl-CoA + 0.0001 nonadecanoyl-CoA + 0.4226 oleoyl-CoA + 0.0001 palmitoleoyl-CoA + 0.12 palmitoyl-CoA + 0.0001 pentadecanoyl-CoA + 0.0384 stearoyl-CoA + 0.0001 tetracosanoyl-CoA + 0.0001 tricosanoyl-CoA + 0.0001 tridecanoyl-CoA → acyl-CoA-bile-PC pool  (cytosol)
   Evidence: PMID 3111757

22. cholesterol-ester pool formation and breakdown (MAR10038)
   cholesterol-ester pool ⇌ 0.0004 cholesterol-ester-10,13,16,19-docosa + 0.0004 cholesterol-ester-10,13,16-docosa + 0.0004 cholesterol-ester-10-hepta + 0.0004 cholesterol-ester-11,14,17-eico + 0.0004 cholesterol-ester-11,14-eicosa + 0.0004 cholesterol-ester-11-docose + 0.0004 cholesterol-ester-11-eico + 0.0004 cholesterol-ester-12,15,18,21-tetracosa + 0.0004 cholesterol-ester-13,16,19-doco + 0.0004 cholesterol-ester-13,16-docosa + 0.0004 cholesterol-ester-13-docose + 0.0004 cholesterol-ester-13-eicose + 0.0004 cholesterol-ester-13-octade + 0.0004 cholesterol-ester-15-tetra + 0.0278 cholesterol-ester-4,7,10,13,16,19-doco + 0.0038 cholesterol-ester-4,7,10,13,16-docosa + 0.0116 cholesterol-ester-5,8,11,14,17-eico + 0.0004 cholesterol-ester-5,8,11-eico + 0.0004 cholesterol-ester-5-tetra + 0.0004 cholesterol-ester-6,9,12,15,18,21-tetra + 0.0004 cholesterol-ester-6,9,12,15,18-tetraco + 0.0025 cholesterol-ester-6,9,12,15-octa + 0.0004 cholesterol-ester-6,9-octa + 0.0059 cholesterol-ester-7,10,13,16,19-docosa + 0.0014 cholesterol-ester-7,10,13,16-docosa + 0.0004 cholesterol-ester-7-hexa + 0.0004 cholesterol-ester-7-octade + 0.0004 cholesterol-ester-7-tetrade + 0.0115 cholesterol-ester-8,11,14,17-eico + 0.0004 cholesterol-ester-8,11-eico + 0.0004 cholesterol-ester-9,12,15,18,21-tetra + 0.0004 cholesterol-ester-9,12,15,18-tetraco + 0.0004 cholesterol-ester-9-eicose + 0.0004 cholesterol-ester-9-heptade + 0.0004 cholesterol-ester-9-octa + 0.0004 cholesterol-ester-9-tetrade + 0.1083 cholesterol-ester-arach + 0.025 cholesterol-ester-cis-vac + 0.0215 cholesterol-ester-dihomo-gamma + 0.0004 cholesterol-ester-docosa + 0.0004 cholesterol-ester-eico + 0.0029 cholesterol-ester-gamma-lin + 0.0004 cholesterol-ester-heneico + 0.0004 cholesterol-ester-hepta + 0.0004 cholesterol-ester-hexacosa + 0.0004 cholesterol-ester-hexecose + 0.0004 cholesterol-ester-laur + 0.1915 cholesterol-ester-lin + 0.0084 cholesterol-ester-linolen + 0.0133 cholesterol-ester-myrist + 0.0004 cholesterol-ester-nanode + 0.1545 cholesterol-ester-ol + 0.222 cholesterol-ester-palm + 0.0219 cholesterol-ester-palmn + 0.0004 cholesterol-ester-penta + 0.1498 cholesterol-ester-stea + 0.0004 cholesterol-ester-tetraco + 0.0004 cholesterol-ester-trico + 0.0004 cholesterol-ester-tridec  (endoplasmic reticulum)

23. MAR00031
   0.19 1,2-diacylglycerol-LD-TAG pool + 0.0014 1-acyl-PE pool + 0.0024 1-radyl-2-acyl-sn-glycero-3-phosphocholine + 0.0006 2-lysolecithin pool + 0.005 cholesterol + 0.34 cholesterol-ester pool + 0.0008 O-1-alk-1-enyl-2-acyl-sn-glycero-3-phosphoethanolamine + 0.0092 PC-LD pool + 0.0034 PE-LD pool + 0.0016 PI pool + 0.0002 PS-LD pool + 0.0004 SM pool + 0.44 TAG-LD pool + 0.005 fatty acid pool → lipid droplet  (cytosol)
   Genes: PLIN3 or FITM1 or PLIN2 or PLIN1 or PLIN4 or BSCL2 or CIDEA or FITM2

24. MAR00032
   lipid droplet → 0.19 1,2-diacylglycerol-LD-TAG pool + 0.0014 1-acyl-PE pool + 0.0024 1-radyl-2-acyl-sn-glycero-3-phosphocholine + 0.0006 2-lysolecithin pool + 0.005 cholesterol + 0.34 cholesterol-ester pool + 0.0008 O-1-alk-1-enyl-2-acyl-sn-glycero-3-phosphoethanolamine + 0.0092 PC-LD pool + 0.0034 PE-LD pool + 0.0016 PI pool + 0.0002 PS-LD pool + 0.0004 SM pool + 0.44 TAG-LD pool + 0.005 fatty acid pool  (cytosol)
   Genes: PRKACA or PRKACB or PRKACG or FABP4 or PPP1CA or PPP1CC or PPP1CB

25. Fatty acid pool formation and breakdown (MAR10033)
   fatty acid pool ⇌ 0.0004 (10Z)-heptadecenoic acid + 0.0004 (11Z,14Z)-eicosadienoic acid + 0.0004 (11Z,14Z,17Z)-eicosatrienoic acid + 0.0004 (13Z)-eicosenoic acid + 0.0004 (13Z)-octadecenoic acid + 0.0004 (13Z,16Z)-docosadienoic acid + 0.0038 (4Z,7Z,10Z,13Z,16Z)-DPA + 0.0004 (6Z,9Z)-octadecadienoic acid + 0.0004 (6Z,9Z,12Z,15Z,18Z)-TPA + 0.0004 (6Z,9Z,12Z,15Z,18Z,21Z)-THA + 0.0004 (7Z)-octadecenoic acid + 0.0004 (7Z)-tetradecenoic acid + 0.0004 (9E)-tetradecenoic acid + 0.0004 (9Z,12Z,15Z,18Z)-TTA + 0.0004 (9Z,12Z,15Z,18Z,21Z)-TPA + 0.0004 10,13,16,19-docosatetraenoic acid + 0.0004 10,13,16-docosatriynoic acid + 0.0004 12,15,18,21-tetracosatetraenoic acid + 0.0004 13,16,19-docosatrienoic acid + 0.0004 7-palmitoleic acid + 0.0004 8,11-eicosadienoic acid + 0.0004 9-eicosenoic acid + 0.0004 9-heptadecylenic acid + 0.0014 adrenic acid + 0.1083 arachidonate + 0.0004 behenic acid + 0.0004 cerotic acid + 0.0004 cis-cetoleic acid + 0.0004 cis-erucic acid + 0.0004 cis-gondoic acid + 0.025 cis-vaccenic acid + 0.0278 DHA + 0.0215 dihomo-gamma-linolenate + 0.0059 DPA + 0.0004 eicosanoate + 0.0004 elaidate + 0.0116 EPA + 0.0029 gamma-linolenate + 0.0004 henicosanoic acid + 0.0004 lauric acid + 0.0004 lignocerate + 0.1915 linoleate + 0.0084 linolenate + 0.0004 margaric acid + 0.0004 mead acid + 0.0133 myristic acid + 0.0004 nervonic acid + 0.0004 nonadecylic acid + 0.1545 oleate + 0.0115 omega-3-arachidonic acid + 0.222 palmitate + 0.0219 palmitolate + 0.0004 pentadecylic acid + 0.0004 physeteric acid + 0.1498 stearate + 0.0025 stearidonic acid + 0.0004 tricosanoic acid + 0.0004 tridecylic acid + 0.0004 ximenic acid  (cytosol)